One subsystem of 1496.6008 (emmamglass/ProbioticsAndWomensHealth), a genome-scale metabolic model of Clostridioides difficile: 9 reactions and 18 genes.
The model file names no subsystems; reactions are grouped by the subsystem or pathway that their identifiers have in BiGG, VMH, KEGG or MetaCyc, so a group may be only a fragment of its pathway.
Identifiers like cdf:CD630_07230 are KEGG genes, often of other species, which seem to stand in for this genome's matching genes.

- Tetrahydrofolate + NAD + Glycine <-> 5-10-Methylenetetrahydrofolate + NADH + CO2 + NH3 in the cytosol. Aminomethyltransferase (EC 1.4.4.2, 1.8.1.4, 2.1.2.10), encoded by cdf:CD630_07230 or cdc:CD196_0040 or cdc:CD196_1580 or dsl:Dacsa_3563 or cdf:CD630_07290 or cdc:CD196_1581.
- 2 H2O2 -> 2 H2O + O2 in the cytosol. CAT (EC 1.11.1.21, 1.11.1.6), encoded by rsa:RSal33209_0845.
- Oxalate + H+ -> CO2 + Formate in the cytosol. Oxalate Decarboxylase (EC 4.1.1.2), encoded by bbar:RHAL1_03023.
- Formate + NAD -> NADH + CO2 in the cytosol. Nad+ Oxidoreductase (EC 1.17.1.9, 1.2.1.2), encoded by colw:A3Q33_18170 or sso:SSO1029 or laqu:R2C4_16760 or tos:Theos_1375.
- 2-Phosphoglycolate + H2O -> Phosphate + Glycolate in the cytosol. Phosphoglycolate Phosphatase, Glyoxysomal (EC 3.1.3.18), encoded by cdf:CD630_36050 or cdf:CD630_25730.
- Glycolate + O2 -> Glyoxalate + H2O2 in the cytosol. (S)-2-Hydroxy-Acid Oxidase (EC 1.1.3.15), encoded by bts:Btus_1991 or cdf:CD630_11730.
- 4-Hydroxy-2-oxoglutarate <-> Pyruvate + Glyoxalate in the cytosol. 2-Keto-4-Hydroxyglutaric Aldolase (EC 4.1.3.16, 4.1.3.42), encoded by cdf:CD630_36260.
- NADP + Glycerate <-> NADPH + H+ + Tartronate semialdehyde in the cytosol. (R)-Glycerate:NADP+ oxidoreductase (EC 1.1.1.60), encoded by cdf:CD630_28130.
- NAD + Glycerate <-> NADH + H+ + Tartronate semialdehyde in the cytosol. 2-Hydroxy-3-Oxopropionate Reductase (EC 1.1.1.60), encoded by cdf:CD630_28130.

Subsystem: Glyoxylate and dicarboxylate metabolism